One subsystem of Model Exported from COBRA Toolbox (hongzhonglu/yeast_GEM_multi_omics_analysis), a genome-scale metabolic model of Saccharomyces cerevisiae S288C: 34 reactions and 8 genes.

1. myo-inositol-1-phosphate synthase
   D-glucose 6-phosphate → 1D-myo-inositol 1-phosphate  (cytoplasm)
   Genes: INO1 [YJL153C]

2. myo-inositol 1-phosphatase
   1D-myo-inositol 1-phosphate + H2O → myo-inositol + phosphate  (cytoplasm)
   Genes: INM2 [YDR287W] or INM1 [YHR046C]

3. PI synthase (1-16:0, 2-16:1), ER membrane
   CDP-diacylglycerol (1-16:0, 2-16:1) + myo-inositol → 2 H+ + CMP + 1-phosphatidyl-1D-myo-inositol (1-16:0, 2-16:1)  (cytoplasm)
   Genes: PIS1 [YPR113W]
   Note: model.S(1281,1146) curated (PR #222)

4. PI synthase (1-16:1, 2-16:1), ER membrane
   CDP-diacylglycerol (1-16:1, 2-16:1) + myo-inositol → 2 H+ + CMP + 1-phosphatidyl-1D-myo-inositol (1-16:1, 2-16:1)  (cytoplasm)
   Genes: PIS1 [YPR113W]
   Note: model.S(1281,1147) curated (PR #222)

5. PI synthase (1-18:0, 2-16:1), ER membrane
   CDP-diacylglycerol (1-18:0, 2-16:1) + myo-inositol → 2 H+ + CMP + 1-phosphatidyl-1D-myo-inositol (1-18:0, 2-16:1)  (cytoplasm)
   Genes: PIS1 [YPR113W]
   Note: model.S(1281,1148) curated (PR #222)

6. PI synthase (1-18:1, 2-16:1), ER membrane
   CDP-diacylglycerol (1-18:1, 2-16:1) + myo-inositol → 2 H+ + CMP + 1-phosphatidyl-1D-myo-inositol (1-18:1, 2-16:1)  (cytoplasm)
   Genes: PIS1 [YPR113W]
   Note: model.S(1281,1149) curated (PR #222)

7. PI synthase (1-16:0, 2-18:1), ER membrane
   CDP-diacylglycerol (1-16:0, 2-18:1) + myo-inositol → 2 H+ + CMP + 1-phosphatidyl-1D-myo-inositol (1-16:0, 2-18:1)  (cytoplasm)
   Genes: PIS1 [YPR113W]
   Note: model.S(1281,1150) curated (PR #222)

8. PI synthase (1-16:1, 2-18:1), ER membrane
   CDP-diacylglycerol (1-16:1, 2-18:1) + myo-inositol → 2 H+ + CMP + 1-phosphatidyl-1D-myo-inositol (1-16:1, 2-18:1)  (cytoplasm)
   Genes: PIS1 [YPR113W]
   Note: model.S(1281,1151) curated (PR #222)

9. PI synthase (1-18:0, 2-18:1), ER membrane
   CDP-diacylglycerol (1-18:0, 2-18:1) + myo-inositol → 2 H+ + CMP + 1-phosphatidyl-1D-myo-inositol (1-18:0, 2-18:1)  (cytoplasm)
   Genes: PIS1 [YPR113W]
   Note: model.S(1281,1152) curated (PR #222)

10. PI synthase (1-18:1, 2-18:1), ER membrane
   CDP-diacylglycerol (1-18:1, 2-18:1) + myo-inositol → 2 H+ + CMP + 1-phosphatidyl-1D-myo-inositol (1-18:1, 2-18:1)  (cytoplasm)
   Genes: PIS1 [YPR113W]
   Note: model.S(1281,1153) curated (PR #222)

11. phosphatidylinositol 4-kinase (1-16:0, 2-16:1), cell envelope
   H+ + ATP + 1-phosphatidyl-1D-myo-inositol (1-16:0, 2-16:1) → ADP + 1-phosphatidyl-1D-myo-inositol 4-phosphate (1-16:0, 2-16:1)  (cytoplasm)
   Genes: LSB6 [YJL100W] or STT4 [YLR305C]
   Note: model.S(600,1504) curated (PR #222)

12. phosphatidylinositol 4-kinase (1-16:1, 2-16:1), cell envelope
   H+ + ATP + 1-phosphatidyl-1D-myo-inositol (1-16:1, 2-16:1) → ADP + 1-phosphatidyl-1D-myo-inositol 4-phosphate (1-16:1, 2-16:1)  (cytoplasm)
   Genes: LSB6 [YJL100W] or STT4 [YLR305C]
   Note: model.S(600,1505) curated (PR #222)

13. phosphatidylinositol 4-kinase (1-18:0, 2-16:1), cell envelope
   H+ + ATP + 1-phosphatidyl-1D-myo-inositol (1-18:0, 2-16:1) → ADP + 1-phosphatidyl-1D-myo-inositol 4-phosphate (1-18:0, 2-16:1)  (cytoplasm)
   Genes: LSB6 [YJL100W] or STT4 [YLR305C]
   Note: model.S(600,1506) curated (PR #222)

14. phosphatidylinositol 4-kinase (1-18:1, 2-16:1), cell envelope
   H+ + ATP + 1-phosphatidyl-1D-myo-inositol (1-18:1, 2-16:1) → ADP + 1-phosphatidyl-1D-myo-inositol 4-phosphate (1-18:1, 2-16:1)  (cytoplasm)
   Genes: LSB6 [YJL100W] or STT4 [YLR305C]
   Note: model.S(600,1507) curated (PR #222)

15. phosphatidylinositol 4-kinase (1-16:0, 2-18:1), cell envelope
   H+ + ATP + 1-phosphatidyl-1D-myo-inositol (1-16:0, 2-18:1) → ADP + 1-phosphatidyl-1D-myo-inositol 4-phosphate (1-16:0, 2-18:1)  (cytoplasm)
   Genes: LSB6 [YJL100W] or STT4 [YLR305C]
   Note: model.S(600,1508) curated (PR #222)

16. phosphatidylinositol 4-kinase (1-16:1, 2-18:1), cell envelope
   H+ + ATP + 1-phosphatidyl-1D-myo-inositol (1-16:1, 2-18:1) → ADP + 1-phosphatidyl-1D-myo-inositol 4-phosphate (1-16:1, 2-18:1)  (cytoplasm)
   Genes: LSB6 [YJL100W] or STT4 [YLR305C]
   Note: model.S(600,1509) curated (PR #222)

17. phosphatidylinositol 4-kinase (1-18:0, 2-18:1), cell envelope
   H+ + ATP + 1-phosphatidyl-1D-myo-inositol (1-18:0, 2-18:1) → ADP + 1-phosphatidyl-1D-myo-inositol 4-phosphate (1-18:0, 2-18:1)  (cytoplasm)
   Genes: LSB6 [YJL100W] or STT4 [YLR305C]
   Note: model.S(600,1510) curated (PR #222)

18. phosphatidylinositol 4-kinase (1-18:1, 2-18:1), cell envelope
   H+ + ATP + 1-phosphatidyl-1D-myo-inositol (1-18:1, 2-18:1) → ADP + 1-phosphatidyl-1D-myo-inositol 4-phosphate (1-18:1, 2-18:1)  (cytoplasm)
   Genes: LSB6 [YJL100W] or STT4 [YLR305C]
   Note: model.S(600,1511) curated (PR #222)

19. phosphatidylinositol 4-kinase (1-16:0, 2-16:1), Golgi membrane
   H+ + 1-phosphatidyl-1D-myo-inositol (1-16:0, 2-16:1) + ATP → ADP + 1-phosphatidyl-1D-myo-inositol 4-phosphate (1-16:0, 2-16:1)  (cytoplasm)
   Genes: FRQ1 [YDR373W] and PIK1 [YNL267W]
   Note: model.S(1640,1520) curated (PR #222)

20. phosphatidylinositol 4-kinase (1-16:1, 2-16:1), Golgi membrane
   H+ + ATP + 1-phosphatidyl-1D-myo-inositol (1-16:1, 2-16:1) → ADP + 1-phosphatidyl-1D-myo-inositol 4-phosphate (1-16:1, 2-16:1)  (cytoplasm)
   Genes: FRQ1 [YDR373W] and PIK1 [YNL267W]
   Note: model.S(1640,1521) curated (PR #222)

21. phosphatidylinositol 4-kinase (1-18:0, 2-16:1), Golgi membrane
   H+ + ATP + 1-phosphatidyl-1D-myo-inositol (1-18:0, 2-16:1) → ADP + 1-phosphatidyl-1D-myo-inositol 4-phosphate (1-18:0, 2-16:1)  (cytoplasm)
   Genes: FRQ1 [YDR373W] and PIK1 [YNL267W]
   Note: model.S(1640,1522) curated (PR #222)

22. phosphatidylinositol 4-kinase (1-18:1, 2-16:1), Golgi membrane
   H+ + ATP + 1-phosphatidyl-1D-myo-inositol (1-18:1, 2-16:1) → ADP + 1-phosphatidyl-1D-myo-inositol 4-phosphate (1-18:1, 2-16:1)  (cytoplasm)
   Genes: FRQ1 [YDR373W] and PIK1 [YNL267W]
   Note: model.S(1640,1523) curated (PR #222)

23. phosphatidylinositol 4-kinase (1-16:0, 2-18:1), Golgi membrane
   H+ + ATP + 1-phosphatidyl-1D-myo-inositol (1-16:0, 2-18:1) → ADP + 1-phosphatidyl-1D-myo-inositol 4-phosphate (1-16:0, 2-18:1)  (cytoplasm)
   Genes: FRQ1 [YDR373W] and PIK1 [YNL267W]
   Note: model.S(1640,1524) curated (PR #222)

24. phosphatidylinositol 4-kinase (1-16:1, 2-18:1), Golgi membrane
   H+ + ATP + 1-phosphatidyl-1D-myo-inositol (1-16:1, 2-18:1) → ADP + 1-phosphatidyl-1D-myo-inositol 4-phosphate (1-16:1, 2-18:1)  (cytoplasm)
   Genes: FRQ1 [YDR373W] and PIK1 [YNL267W]
   Note: model.S(1640,1525) curated (PR #222)

25. phosphatidylinositol 4-kinase (1-18:0, 2-18:1), Golgi membrane
   H+ + ATP + 1-phosphatidyl-1D-myo-inositol (1-18:0, 2-18:1) → ADP + 1-phosphatidyl-1D-myo-inositol 4-phosphate (1-18:0, 2-18:1)  (cytoplasm)
   Genes: FRQ1 [YDR373W] and PIK1 [YNL267W]
   Note: model.S(1640,1526) curated (PR #222)

26. phosphatidylinositol 4-kinase (1-18:1, 2-18:1), Golgi membrane
   H+ + ATP + 1-phosphatidyl-1D-myo-inositol (1-18:1, 2-18:1) → ADP + 1-phosphatidyl-1D-myo-inositol 4-phosphate (1-18:1, 2-18:1)  (cytoplasm)
   Genes: FRQ1 [YDR373W] and PIK1 [YNL267W]
   Note: model.S(1640,1527) curated (PR #222)

27. phosphatidylinositol 4-kinase (1-16:0, 2-16:1), nucleus
   ATP + H+ + 1-phosphatidyl-1D-myo-inositol (1-16:0, 2-16:1) → ADP + 1-phosphatidyl-1D-myo-inositol 4-phosphate (1-16:0, 2-16:1)  (cytoplasm)
   Genes: PIK1 [YNL267W]
   Note: model.S(607,1528) curated (PR #222)

28. phosphatidylinositol 4-kinase (1-16:1, 2-16:1), nucleus
   ATP + H+ + 1-phosphatidyl-1D-myo-inositol (1-16:1, 2-16:1) → ADP + 1-phosphatidyl-1D-myo-inositol 4-phosphate (1-16:1, 2-16:1)  (cytoplasm)
   Genes: PIK1 [YNL267W]
   Note: model.S(607,1529) curated (PR #222)

29. phosphatidylinositol 4-kinase (1-18:0, 2-16:1), nucleus
   ATP + H+ + 1-phosphatidyl-1D-myo-inositol (1-18:0, 2-16:1) → ADP + 1-phosphatidyl-1D-myo-inositol 4-phosphate (1-18:0, 2-16:1)  (cytoplasm)
   Genes: PIK1 [YNL267W]
   Note: model.S(607,1530) curated (PR #222)

30. phosphatidylinositol 4-kinase (1-18:1, 2-16:1), nucleus
   ATP + H+ + 1-phosphatidyl-1D-myo-inositol (1-18:1, 2-16:1) → ADP + 1-phosphatidyl-1D-myo-inositol 4-phosphate (1-18:1, 2-16:1)  (cytoplasm)
   Genes: PIK1 [YNL267W]
   Note: model.S(607,1531) curated (PR #222)

31. phosphatidylinositol 4-kinase (1-16:0, 2-18:1), nucleus
   ATP + H+ + 1-phosphatidyl-1D-myo-inositol (1-16:0, 2-18:1) → ADP + 1-phosphatidyl-1D-myo-inositol 4-phosphate (1-16:0, 2-18:1)  (cytoplasm)
   Genes: PIK1 [YNL267W]
   Note: model.S(607,1532) curated (PR #222)

32. phosphatidylinositol 4-kinase (1-16:1, 2-18:1), nucleus
   ATP + H+ + 1-phosphatidyl-1D-myo-inositol (1-16:1, 2-18:1) → ADP + 1-phosphatidyl-1D-myo-inositol 4-phosphate (1-16:1, 2-18:1)  (cytoplasm)
   Genes: PIK1 [YNL267W]
   Note: model.S(607,1533) curated (PR #222)

33. phosphatidylinositol 4-kinase (1-18:0, 2-18:1), nucleus
   ATP + H+ + 1-phosphatidyl-1D-myo-inositol (1-18:0, 2-18:1) → ADP + 1-phosphatidyl-1D-myo-inositol 4-phosphate (1-18:0, 2-18:1)  (cytoplasm)
   Genes: PIK1 [YNL267W]
   Note: model.S(607,1534) curated (PR #222)

34. phosphatidylinositol 4-kinase (1-18:1, 2-18:1), nucleus
   ATP + H+ + 1-phosphatidyl-1D-myo-inositol (1-18:1, 2-18:1) → ADP + 1-phosphatidyl-1D-myo-inositol 4-phosphate (1-18:1, 2-18:1)  (cytoplasm)
   Genes: PIK1 [YNL267W]
   Note: model.S(607,1535) curated (PR #222)

Subsystem: Inositol phosphate metabolism